AGORA2 Klebsiella pneumoniae subsp pneumoniae ST258 K28BO: Nucleotide interconversion
Organism: Klebsiella pneumoniae subsp pneumoniae ST258 K28BO
75 reactions and 71 genes.
Reactions are grouped by the subsystem they have in other AGORA2 strains.

reaction | equation | compartment | EC | gene rule | PMID
2,3-Cyclic UMP 3-nucleotidohydrolase | 2,3-cyclic UMP(1-) + Water -> 3-UMP(2-) + proton | cytoplasm | 3.1.4.16 | WP_002886704.1 or BN427_RS13255 | -
2,3-Cyclic CMP 3-nucleotidohydrolase | 2,3-Cyclic CMP + Water -> 3-cmp + proton | cytoplasm | 3.1.4.16 | BN427_RS13255 or WP_002886704.1 | -
2,3-Cyclic AMP 3-nucleotidohydrolase | 2,3-Cyclic AMP + Water -> 3-AMP(2-) + proton | cytoplasm | 3.1.4.16 | BN427_RS13255 or WP_002886704.1 | -
2,3-Cyclic GMP 3-nucleotidohydrolase | 2,3-Cyclic GMP + Water -> 3-GMP + proton | cytoplasm | 3.1.4.16 | WP_002886704.1 or BN427_RS13255 | -
Adenylate Kinase | AMP + ATP <-> 2 ADP | cytoplasm | 2.7.4.3 | WP_002892184.1 or BN427_RS03815 or WP_004151218.1 | -
adenylate kinase (Inorganic triphosphate) | AMP + triphosphate(5-) <-> ADP + Diphosphate | cytoplasm | 2.7.4.3 | WP_004151218.1 or BN427_RS03815 or WP_002892184.1 | -
Adenylate Cyclase | ATP -> 3,5-cyclic AMP(1-) + Diphosphate | cytoplasm | 4.6.1.1 | BN427_RS14755 or BN427_RS10635 or WP_002883383.1 or WP_002883383.1 or BN427_RS10635 or BN427_RS14755 | -
3, 5-Cyclic-Nucleotide Phosphodiesterase | 3,5-cyclic AMP(1-) + Water -> AMP + proton | cytoplasm | 3.1.4.17, 3.1.4.53 | BN427_RS10420 or BN427_RS14825 | -
ADPribose Diphosphatase | ADPribose + Water -> AMP + 2 proton + alpha-D-Ribose 5-phosphate | cytoplasm | 3.6.1.13 | WP_002922970.1 or BN427_RS14815 | -
AMP nucleosidase | AMP + Water -> Adenine + alpha-D-Ribose 5-phosphate | cytoplasm | 3.2.2.4 | WP_004148975.1 or BN427_RS19810 | -
adenine deaminase | Adenine + Water + proton -> Hypoxanthine + Ammonium | cytoplasm | 3.5.4.2 | BN427_RS12740 or WP_002912741.1 | -
Purine-Nucleoside Phosphorylase (Adenosine) | Adenosine + hydrogenphosphate <-> Adenine + alpha-D-Ribose 1-phosphate | cytoplasm | 2.4.2.1 | BN427_RS09780 or WP_002887789.1 | -
Purine-Nucleoside Phosphorylase (Xanthosine) | hydrogenphosphate + xanthosine <-> alpha-D-Ribose 1-phosphate + Xanthine | cytoplasm | 2.4.2.-, 2.4.2.1 | BN427_RS09780 or WP_002887789.1 | -
Ap4A hydrolase | P(1),P(4)-bis(5-adenosyl) tetraphosphate(4-) + Water -> 2 ADP + 2 proton | cytoplasm | 3.6.1.41 | BN427_RS10845 | -
3, 5-Bisphosphate Nucleotidase | Water + adenosine 3,5-bismonophosphate(4-) -> AMP + hydrogenphosphate | cytoplasm | 3.1.3.7, 3.1.3.97 | BN427_RS13250 | -
3,5-Cyclic-nucleotide 5-nucleotidohydrolase | 3,5-Cyclic nucleotide + Water <-> Nucleoside 5-phosphate | cytoplasm | - | BN427_RS10420 or BN427_RS14825 | -
ATPcytidine 5-Phosphotransferase | ATP + Cytidine -> ADP + CMP + proton | cytoplasm | 2.7.1.213, 2.7.1.48 | BN427_RS13875 or BN427_RS04635 or WP_002912442.1_B or WP_002912442.1_A or WP_004232030.1 or BN427_RS19605 | -
cytidine kinase (GTP) | Cytidine + GTP -> CMP + GDP + proton | cytoplasm | 2.7.1.213, 2.7.1.48 | BN427_RS04635 or BN427_RS13875 or WP_002912442.1_B or WP_002912442.1_A or BN427_RS19605 or WP_004232030.1 | -
Cytidylate Kinase (CMP) | ATP + CMP <-> ADP + CDP | cytoplasm | 2.7.4.14, 2.7.4.25 | BN427_RS14285 or WP_002898160.1 | -
Nucleoside-Diphosphate Kinase (ATP:CDP) | ATP + CDP <-> ADP + CTP | cytoplasm | 2.7.4.6 | BN427_RS11195 or WP_004144312.1 | -
dCTP deaminase | CTP + Water + proton -> Ammonium + UTP | cytoplasm | 3.5.4.13 | WP_004151145.1 or BN427_RS04640 | -
CTP Synthase (NH3) | ATP + Ammonium + UTP -> ADP + CTP + 2 proton + hydrogenphosphate | cytoplasm | 6.3.4.2 | BN427_RS22665 or BN427_RS00585 or WP_004144895.1 | -
ribonucleoside-triphosphate reductase (CTP) | CTP + Reduced thioredoxin -> dCTP + Water + Oxidized thioredoxin | cytoplasm | 1.17.4.2 | BN427_RS25040 | -
dCTP deaminase | dCTP + Water + proton -> dUTP + Ammonium | cytoplasm | 3.5.4.13 | WP_004151145.1 or BN427_RS04640 | -
Nucleoside-Diphosphate Kinase (ATP:dUDP) | ATP + dUDP <-> ADP + dUTP | cytoplasm | 2.7.4.6 | BN427_RS11195 or WP_004144312.1 | -
Nucleoside-Diphosphate Kinase (ATP:dCDP) | ATP + dCDP <-> ADP + dCTP | cytoplasm | 2.7.4.6 | BN427_RS11195 or WP_004144312.1 | -
UTPcytidine 5-phosphotransferase | Cytidine + UTP -> CMP + proton + UDP | cytoplasm | 2.7.1.48 | BN427_RS13875 or BN427_RS04635 or WP_002912442.1_B or WP_002912442.1_A or BN427_RS19605 or WP_004232030.1 | -
Nucleoside-Diphosphate Kinase (ATP:UDP) | ATP + UDP <-> ADP + UTP | cytoplasm | 2.7.4.6 | BN427_RS11195 or WP_004144312.1 | -
ribonucleoside-triphosphate reductase (UTP) | Reduced thioredoxin + UTP -> dUTP + Water + Oxidized thioredoxin | cytoplasm | 1.17.4.2 | BN427_RS25040 | -
Ribonucleoside-Diphosphate Reductase (CDP) | CDP + Reduced thioredoxin -> dCDP + Water + Oxidized thioredoxin | cytoplasm | 1.17.4.1 | BN427_RS12160 or (BN427_RS24710 and BN427_RS24715 and BN427_RS24705) or BN427_RS12165 | -
Cytidylate Kinase (dCMP) | ATP + dCMP <-> ADP + dCDP | cytoplasm | 2.7.4.13, 2.7.4.14, 2.7.4.25 | WP_002898160.1 or BN427_RS14285 | -
Deoxyguanylate Kinase (dGMP:ATP) | ATP + dGMP <-> ADP + dGDP | cytoplasm | 2.7.4.12, 2.7.4.13, 2.7.4.8 | WP_002922664.1 or BN427_RS05015 or WP_002922664.1 or BN427_RS05015 | -
Nucleoside-Diphosphate Kinase (ATP:dGDP) | ATP + dGDP <-> ADP + dGTP | cytoplasm | 2.7.4.6 | BN427_RS11195 or WP_004144312.1 | -
Deoxyuridine Kinase (ATP:Deoxyuridine) | ATP + Deoxyuridine -> ADP + dUMP + proton | cytoplasm | 2.7.1.145, 2.7.1.21 | WP_002910100.1 or BN427_RS10220 or WP_002915158.1 | -
Thymidylate Synthase | dUMP + 5,10-Methylenetetrahydrofolate -> 7,8-Dihydrofolate + dTMP | cytoplasm | 2.1.1.45 | - | -
DTMP Kinase | ATP + dTMP -> ADP + dTDP | cytoplasm | 2.7.4.12, 2.7.4.13, 2.7.4.9 | BN427_RS04420 or WP_002900674.1 | -
Nucleoside-Diphosphate Kinase (ATP:dTDP) | ATP + dTDP <-> ADP + dTTP | cytoplasm | 2.7.4.6 | BN427_RS11195 or WP_004144312.1 | -
ATP:dUMP Phosphotransferase | ATP + dUMP <-> ADP + dUDP | cytoplasm | 3.2.1.18 | WP_002922664.1 or BN427_RS05015 | -
Deoxyuridine Phosphorylase | Deoxyuridine + hydrogenphosphate <-> 2-Deoxy-D-ribose 1-phosphate + uracil | cytoplasm | 2.4.2.1, 2.4.2.2, 2.4.2.3, 2.4.2.4 | BN427_RS09780 or WP_002887789.1 | -
guanosine-5-triphosphate,3-diphosphate diphosphatase | Guanosine 3-diphosphate 5-triphosphate + Water -> proton + hydrogenphosphate + Guanosine 3,5-bis(diphosphate) | cytoplasm | 3.6.1.40 | WP_002883220.1 or BN427_RS10745 | -
guanosine-3,5-bis(diphosphate) 3-diphosphatase | Water + Guanosine 3,5-bis(diphosphate) -> GDP + Diphosphate | cytoplasm | 3.1.7.2 | BN427_RS22655 or BN427_RS05005 | -
Inosine hydrolase | Water + Inosine -> Hypoxanthine + D-ribose | cytoplasm | 3.2.2.8 | BN427_RS09580 or BN427_RS01860 | -
Nucleoside-Diphosphate Kinase (ATP:GDP) | ATP + GDP <-> ADP + GTP | cytoplasm | 2.7.4.6 | BN427_RS11195 or WP_004144312.1 | -
Nucleoside-Diphosphate Kinase (ATP:DIDP) | ATP + dIDP <-> ADP + dITP(4-) | cytoplasm | 2.7.4.6 | WP_004144312.1 | -
ATP:nucleoside-phosphate phosphotransferase | ATP + Nucleoside phosphate <-> ADP + Nucleoside diphosphate | cytoplasm | - | WP_002922664.1 or BN427_RS05015 | -
5-Nucleotidase (dAMP) | dAMP(2-) + Water -> 2-deoxyadenosine + hydrogenphosphate | cytoplasm | 3.1.3.5, 3.1.3.89 | BN427_RS07010 or BN427_RS03780 | -
Deoxyadenosine Deaminase | 2-deoxyadenosine + Water + proton -> Deoxyinosine + Ammonium | cytoplasm | 3.5.4.4 | BN427_RS15950 or WP_004151209.1 | -
5-Nucleotidase (AMP) | AMP + Water -> Adenosine + hydrogenphosphate | cytoplasm | 3.1.3.5 | BN427_RS03780 or BN427_RS07010 | -
Adenosine Kinase | Adenosine + ATP -> ADP + AMP + proton | cytoplasm | 2.7.1.20, 2.7.1.74 | WP_002888649.1 or BN427_RS01135 | -
5-Nucleotidase (dGMP) | dGMP + Water -> Deoxyguanosine + hydrogenphosphate | cytoplasm | 3.1.3.5, 3.1.3.89 | BN427_RS03780 or BN427_RS07010 | -
3, 5-Cyclic-Nucleotide Phosphodiesterase | 3,5-cyclic GMP(1-) + Water -> GMP + proton | cytoplasm | 3.1.4.17, 3.1.4.35 | BN427_RS14825 or BN427_RS10420 | -
Guanylate Kinase (GMP:ATP) | ATP + GMP <-> ADP + GDP | cytoplasm | 2.7.4.8 | BN427_RS05015 or WP_002922664.1 or WP_002922664.1 or BN427_RS05015 | -
guanylate kinase (GMPdATP) | dATP + GMP <-> dADP + GDP | cytoplasm | 2.7.4.8 | WP_002922664.1 or BN427_RS05015 | -
Nucleoside-Diphosphate Kinase (ATP:dADP) | ATP + dADP <-> ADP + dATP | cytoplasm | 2.7.4.6 | BN427_RS11195 or WP_004144312.1 | -
ATP:AMP Phosphotransferase Ec:2.7.4.11 | ATP + dAMP(2-) <-> ADP + dADP | cytoplasm | 2.7.4.11 | WP_002892184.1 or BN427_RS03815 or WP_004151218.1 | -
GMP Reductase | GMP + 2 proton + Nicotinamide adenine dinucleotide phosphate - reduced -> IMP + Nicotinamide adenine dinucleotide phosphate + Ammonium | cytoplasm | 1.7.1.7 | BN427_RS01125 | -
Adenylosuccinate Synthase | L-aspartate + GTP + IMP -> N6-(1,2-Dicarboxyethyl)-AMP + GDP + 2 proton + hydrogenphosphate | cytoplasm | 6.3.4.4 | BN427_RS13400 or WP_002885665.1 | -
IMP Dehydrogenase | Water + IMP + Nicotinamide adenine dinucleotide -> proton + Nicotinamide adenine dinucleotide - reduced + Xanthosine 5-phosphate | cytoplasm | 1.1.1.205 | BN427_RS11245 or WP_004151980.1 | -
5-Nucleotidase (XMP) | Water + Xanthosine 5-phosphate -> hydrogenphosphate + xanthosine | cytoplasm | 3.1.3.5 | BN427_RS07010 or BN427_RS03780 | -
Xanthosine hydrolase | Water + xanthosine -> D-ribose + Xanthine | cytoplasm | 3.2.2.8 | BN427_RS09580 or BN427_RS01860 | -
Guanosine Aminohydrolase | Guanosine + Water + proton <-> Ammonium + xanthosine | cytoplasm | 3.5.4.15 | BN427_RS04795 | -
5-Nucleotidase (GMP) | GMP + Water -> Guanosine + hydrogenphosphate | cytoplasm | 3.1.3.5 | BN427_RS07010 or BN427_RS03780 | -
Guanosine ribohydrolase | Guanosine + Water -> Guanine + D-ribose | cytoplasm | 3.2.2.1 | BN427_RS09580 or BN427_RS01860 | -
guanosine kinase | ATP + Guanosine -> ADP + GMP + proton | cytoplasm | 2.7.1.73 | BN427_RS03805 | -
Ribonucleoside-Diphosphate Reductase (ADP) | ADP + Reduced thioredoxin -> dADP + Water + Oxidized thioredoxin | cytoplasm | 1.17.4.1 | BN427_RS12160 or (BN427_RS24705 and BN427_RS24710 and BN427_RS24715) or BN427_RS12165 | -
Ribonucleoside-Diphosphate Reductase (GDP) | GDP + Reduced thioredoxin -> dGDP + Water + Oxidized thioredoxin | cytoplasm | 1.17.4.1 | BN427_RS12160 or (BN427_RS24715 and BN427_RS24710 and BN427_RS24705) or BN427_RS12165 | -
Ribonucleoside-Diphosphate Reductase (UDP) | Reduced thioredoxin + UDP -> dUDP + Water + Oxidized thioredoxin | cytoplasm | 1.17.4.1 | BN427_RS12160 or (BN427_RS24715 and BN427_RS24710 and BN427_RS24705) or BN427_RS12165 | -
ribonucleoside-triphosphate reductase (ATP) | ATP + Reduced thioredoxin -> dATP + Water + Oxidized thioredoxin | cytoplasm | 1.17.4.2 | BN427_RS25040 | -
ribonucleoside-triphosphate reductase (GTP) | GTP + Reduced thioredoxin -> dGTP + Water + Oxidized thioredoxin | cytoplasm | 1.17.4.2 | BN427_RS25040 | -
Sulfate Adenylyltransferase | ATP + proton + sulfate -> 5-adenylyl sulfate(2-) + Diphosphate | cytoplasm | 2.7.7.4 | WP_002915160.1 or BN427_RS22720 or BN427_RS22725 | -
Adenylyl-Sulfate Kinase | 5-adenylyl sulfate(2-) + ATP -> ADP + proton + Phosphoadenosine phosphosulfate | cytoplasm | 2.7.1.25 | BN427_RS22730 | -
Thymidine Kinase (ATP:Thymidine) | ATP + Thymidine -> ADP + dTMP + proton | cytoplasm | 2.7.1.145, 2.7.1.21 | WP_002910100.1 or BN427_RS10220 or WP_002915158.1 | -
UMP Kinase | ATP + UMP <-> ADP + UDP | cytoplasm | 2.7.4.14, 2.7.4.22, 2.7.4.4 | WP_002892184.1 or BN427_RS03815 or WP_004151218.1 or BN427_RS05015 or WP_002922664.1 | -
ITPcytidine 5-phosphotransferase | Cytidine + ITP(3-) -> CMP + proton + IDP(3-) | cytoplasm | 2.7.4.14 | BN427_RS14285 or WP_002898160.1 or WP_004232030.1 or BN427_RS19605 | -
Nucleoside-Diphosphate Kinase (ATP:IDP) | ATP + IDP(3-) <-> ADP + ITP(3-) | cytoplasm | 2.7.4.6 | BN427_RS11195 or WP_004144312.1 | -

Genes: WP_002886704.1, BN427_RS13255, BN427_RS12740, WP_002912741.1, WP_002892184.1, BN427_RS03815, WP_004151218.1, BN427_RS14755, BN427_RS10635, WP_002883383.1, WP_002888649.1, BN427_RS01135, WP_002922970.1, BN427_RS14815, BN427_RS22730, BN427_RS13400, WP_002885665.1, WP_004148975.1, BN427_RS19810, BN427_RS10845, BN427_RS13250, BN427_RS10420, BN427_RS14825, BN427_RS22665, BN427_RS00585, WP_004144895.1, BN427_RS13875, BN427_RS04635, WP_002912442.1_B, WP_002912442.1_A, WP_004232030.1, BN427_RS19605, BN427_RS14285, WP_002898160.1, BN427_RS15950, WP_004151209.1, WP_004151145.1, BN427_RS04640, WP_002922664.1, BN427_RS05015, BN427_RS04420, WP_002900674.1, WP_002910100.1, BN427_RS10220, WP_002915158.1, BN427_RS09780, WP_002887789.1, BN427_RS01125, BN427_RS09580, BN427_RS01860, BN427_RS03805, WP_002883220.1, BN427_RS10745, BN427_RS11245, WP_004151980.1, BN427_RS11195, WP_004144312.1, BN427_RS07010, BN427_RS03780, BN427_RS22655, BN427_RS05005, BN427_RS12160, BN427_RS24705, BN427_RS24710, BN427_RS24715, BN427_RS12165, BN427_RS25040, WP_002915160.1, BN427_RS22720, BN427_RS22725, BN427_RS04795